# Alanine, aspartate and glutamate metabolism - Candidatus Palibaumannia cicadellinicola BGSS
KEGG pathway bcib00250
Organism: Candidatus Palibaumannia cicadellinicola BGSS (Prokaryotes > Bacteria > other Gammaproteobacteria > Palibaumannia)
Projected from a reference pathway through KEGG orthologs, so not all of it need apply to this organism.
Class: Metabolism > Amino acid metabolism

Reactions
* L-Glutamine => Ammonia + L-Glutamate. L-Glutamine + H2O <=> L-Glutamate + Ammonia (R00256, EC 6.3.5.5). Catalysed by carbamoyl-phosphate synthase large subunit: IM45_1233; carbamoyl-phosphate synthase small subunit: IM45_1231.
* L-Glutamine => Carbamoyl phosphate. 2 ATP + L-Glutamine + HCO3- + H2O <=> 2 ADP + Orthophosphate + L-Glutamate + Carbamoyl phosphate (R00575, EC 6.3.5.5). Catalysed by carbamoyl-phosphate synthase large subunit: IM45_1233; carbamoyl-phosphate synthase small subunit: IM45_1231.
* L-Glutamine => D-Glucosamine 6-phosphate. L-Glutamine + D-Fructose 6-phosphate <=> L-Glutamate + D-Glucosamine 6-phosphate (R00768, EC 2.6.1.16). Catalysed by glutamine---fructose-6-phosphate transaminase (isomerizing): IM45_323.
* L-Glutamine => 5-Phosphoribosylamine. 5-Phosphoribosylamine + Diphosphate + L-Glutamate <=> L-Glutamine + 5-Phospho-alpha-D-ribose 1-diphosphate + H2O (R01072, EC 2.4.2.14). Catalysed by amidophosphoribosyltransferase: IM45_829.
* L-Aspartate <=> Oxaloacetate. L-Aspartate + 2-Oxoglutarate <=> Oxaloacetate + L-Glutamate (R00355, EC 2.6.1.1). Catalysed by aspartate aminotransferase: IM45_912.
* L-Aspartate => Oxaloacetate. L-Aspartate + H2O + Oxygen <=> Oxaloacetate + Ammonia + Hydrogen peroxide (R00357, EC 1.4.3.16). Catalysed by L-aspartate oxidase: IM45_1344.
* L-Aspartate => Fumarate. L-Aspartate <=> Fumarate + Ammonia (R00490, EC 4.3.1.1). Catalysed by aspartate ammonia-lyase: IM45_1299.
* L-Aspartate => N6-(1,2-Dicarboxyethyl)-AMP. GTP + IMP + L-Aspartate <=> GDP + Orthophosphate + N6-(1,2-Dicarboxyethyl)-AMP (R01135, EC 6.3.4.4). Catalysed by adenylosuccinate synthase: IM45_1271.
* N6-(1,2-Dicarboxyethyl)-AMP => Fumarate. N6-(1,2-Dicarboxyethyl)-AMP <=> Fumarate + AMP (R01083, EC 4.3.2.2). Catalysed by adenylosuccinate lyase: IM45_946.
* L-Aspartate => N-Carbamoyl-L-aspartate. Carbamoyl phosphate + L-Aspartate <=> Orthophosphate + N-Carbamoyl-L-aspartate (R01397, EC 2.1.3.2). Catalysed by aspartate carbamoyltransferase catalytic subunit: IM45_595; aspartate carbamoyltransferase regulatory subunit: IM45_597.

Compounds on the reference map, across all species
Ammonia; Pyruvate; L-Glutamate; 2-Oxoglutarate; Oxaloacetate; L-Alanine; Succinate; L-Aspartate; L-Glutamine; Fumarate; L-Asparagine; Citrate; Carbamoyl phosphate; Succinate semialdehyde; 4-Aminobutanoate; D-Glucosamine 6-phosphate; D-Aspartate; N-Carbamoyl-L-aspartate; 2-Oxoglutaramate; N-Acetyl-L-aspartate; 2-Oxosuccinamate; 5-Phosphoribosylamine; N-(L-Arginino)succinate; N6-(1,2-Dicarboxyethyl)-AMP; (S)-1-Pyrroline-5-carboxylate; N-Acetylaspartylglutamate; beta-Citryl-L-glutamate; N-Acetylaspartylglutamylglutamate

Related pathways
* Glycolysis / Gluconeogenesis; Citrate cycle (TCA cycle); Arginine biosynthesis; Purine metabolism; Pyrimidine metabolism; Glycine, serine and threonine metabolism; Lysine biosynthesis; Histidine metabolism; D-Amino acid metabolism; Glutathione metabolism; Amino sugar and nucleotide sugar metabolism; Pyruvate metabolism; Glyoxylate and dicarboxylate metabolism; Nicotinate and nicotinamide metabolism; Pantothenate and CoA biosynthesis; Porphyrin metabolism
